One subsystem of AGORA2 Helicobacter pylori R036d, a genome-scale metabolic model of Helicobacter pylori R036d, version 2.01: 196 reactions.
Reactions are grouped by the subsystem they have in other AGORA2 strains.

1. acetoacetate diffusion extracellular to periplasm
   Acetoacetate [extracellular] <=> Acetoacetate [periplasm]

2. Acetoacetate Transport via Proton Symport, periplasmatic
   Acetoacetate [periplasm] + H+ [periplasm] <=> Acetoacetate [cytoplasm] + H+ [cytoplasm]

3. Adenine diffusion extracellular to periplasm
   Adenine [extracellular] <=> Adenine [periplasm]

4. Adenosylcobalamin diffusion extracellular to periplasm
   Adenosylcobalamin [extracellular] <=> Adenosylcobalamin [periplasm]

5. Adenosylcobalamin transport via ABC system, periplasmatic
   Adenosylcobalamin [periplasm] + ATP [cytoplasm] + H2O [cytoplasm] => Adenosylcobalamin [cytoplasm] + ADP [cytoplasm] + H+ [cytoplasm] + phosphate [cytoplasm]

6. 2-Oxoglutarate diffusion extracellular to periplasm
   2-Oxoglutarate [extracellular] <=> 2-Oxoglutarate [periplasm]

7. 2-oxoglutarate reversible transport via symport, periplasmatic
   2-Oxoglutarate [periplasm] + H+ [periplasm] <=> 2-Oxoglutarate [cytoplasm] + H+ [cytoplasm]

8. L-alanyl-L-aspartate diffusion extracellular to periplasm
   L-alanyl-L-aspartate [extracellular] <=> L-alanyl-L-aspartate [periplasm]

9. L-alanyl-L-aspartate transport via ABC system, periplasmatic
   L-alanyl-L-aspartate [periplasm] + ATP [cytoplasm] + H2O [cytoplasm] => ADP [cytoplasm] + L-alanyl-L-aspartate [cytoplasm] + H+ [cytoplasm] + phosphate [cytoplasm]

10. L-alanyl-L-glutamine diffusion extracellular to periplasm
   L-alanyl-L-glutamine [extracellular] <=> L-alanyl-L-glutamine [periplasm]

11. L-alanyl-L-glutamine transport via ABC system, periplasmatic
   L-alanyl-L-glutamine [periplasm] + ATP [cytoplasm] + H2O [cytoplasm] => ADP [cytoplasm] + L-alanyl-L-glutamine [cytoplasm] + H+ [cytoplasm] + phosphate [cytoplasm]

12. L-alanyl-L-glutamate diffusion extracellular to periplasm
   L-alanyl-L-glutamate [extracellular] <=> L-alanyl-L-glutamate [periplasm]

13. L-alanyl-L-glutamate transport via ABC system, periplasmatic
   L-alanyl-L-glutamate [periplasm] + ATP [cytoplasm] + H2O [cytoplasm] => ADP [cytoplasm] + L-alanyl-L-glutamate [cytoplasm] + H+ [cytoplasm] + phosphate [cytoplasm]

14. L-alanylglycine diffusion extracellular to periplasm
   L-alanylglycine [extracellular] <=> L-alanylglycine [periplasm]

15. L-alanylglycine transport via ABC system, periplasmatic
   L-alanylglycine [periplasm] + ATP [cytoplasm] + H2O [cytoplasm] => ADP [cytoplasm] + L-alanylglycine [cytoplasm] + H+ [cytoplasm] + phosphate [cytoplasm]

16. L-alanyl-L-histidine diffusion extracellular to periplasm
   L-alanyl-L-histidine [extracellular] <=> L-alanyl-L-histidine [periplasm]

17. L-alanyl-L-histidine transport via ABC system, periplasmatic
   L-alanyl-L-histidine [periplasm] + ATP [cytoplasm] + H2O [cytoplasm] => ADP [cytoplasm] + L-alanyl-L-histidine [cytoplasm] + H+ [cytoplasm] + phosphate [cytoplasm]

18. L-alanyl-L-leucine diffusion extracellular to periplasm
   L-alanyl-L-leucine [extracellular] <=> L-alanyl-L-leucine [periplasm]

19. L-alanyl-L-leucine transport via ABC system, periplasmatic
   L-alanyl-L-leucine [periplasm] + ATP [cytoplasm] + H2O [cytoplasm] => ADP [cytoplasm] + L-alanyl-L-leucine [cytoplasm] + H+ [cytoplasm] + phosphate [cytoplasm]

20. L-alanyl-L-threonine diffusion extracellular to periplasm
   L-alanyl-L-threonine [extracellular] <=> L-alanyl-L-threonine [periplasm]

21. L-alanyl-L-threonine transport via ABC system, periplasmatic
   L-alanyl-L-threonine [periplasm] + ATP [cytoplasm] + H2O [cytoplasm] => ADP [cytoplasm] + L-alanyl-L-threonine [cytoplasm] + H+ [cytoplasm] + phosphate [cytoplasm]

22. L-alanine diffusion extracellular to periplasm
   L-alanine [extracellular] <=> L-alanine [periplasm]

23. L-Alanine Reversible Transport via Proton Symport, periplasmatic
   L-alanine [periplasm] + H+ [periplasm] <=> L-alanine [cytoplasm] + H+ [cytoplasm]

24. L-arginine diffusion extracellular to periplasm
   L-arginine [extracellular] <=> L-arginine [periplasm]

25. L arginine transport in via proton symport, periplasmatic
   L-arginine [periplasm] + H+ [periplasm] => L-arginine [cytoplasm] + H+ [cytoplasm]

26. L-asparagine diffusion extracellular to periplasm
   L-asparagine [extracellular] <=> L-asparagine [periplasm]

27. L-asparagine reversible transport via proton symport, periplasmatic
   L-asparagine [periplasm] + H+ [periplasm] <=> L-asparagine [cytoplasm] + H+ [cytoplasm]

28. L-aspartate diffusion extracellular to periplasm
   L-aspartate [extracellular] <=> L-aspartate [periplasm]

29. L-aspartate reversible transport via proton symport, periplasmatic
   L-aspartate [periplasm] + H+ [periplasm] <=> L-aspartate [cytoplasm] + H+ [cytoplasm]

30. Biotin diffusion extracellular to periplasm
   Biotin [extracellular] <=> Biotin [periplasm]

31. butyrate diffusion extracellular to periplasm
   Butyrate [extracellular] <=> Butyrate [periplasm]

32. Butyrate Transport via Proton Symport, Reversible, periplasmatic
   Butyrate [periplasm] + H+ [periplasm] <=> Butyrate [cytoplasm] + H+ [cytoplasm]

33. Benzamide transport via proton symport, periplasm
   Benzamide [periplasm] + H+ [periplasm] <=> Benzamide [cytoplasm] + H+ [cytoplasm]

34. beta-glucuronidase reaction product export Benzoate, periplasmatic
   benzoate [cytoplasm] => benzoate [periplasm]

35. benzoate diffusion extracellular to periplasm
   benzoate [extracellular] <=> benzoate [periplasm]

36. chenodeoxycholate diffusion extracellular to periplasm
   chenodeoxycholate [extracellular] <=> chenodeoxycholate [periplasm]

37. calcium(2+) diffusion extracellular to periplasm, EC 3.6.3.8
   calcium(2+) [extracellular] <=> calcium(2+) [periplasm]

38. Calcium transport via proton antiport, irreversible, periplasmatic
   calcium(2+) [periplasm] + H+ [cytoplasm] => calcium(2+) [cytoplasm] + H+ [periplasm]

39. L-cysteinylglycine diffusion extracellular to periplasm
   L-cysteinylglycine [extracellular] <=> L-cysteinylglycine [periplasm]

40. L-cysteinylglycine transport via ABC system, periplasmatic
   ATP [cytoplasm] + L-cysteinylglycine [periplasm] + H2O [cytoplasm] => ADP [cytoplasm] + L-cysteinylglycine [cytoplasm] + H+ [cytoplasm] + phosphate [cytoplasm]

41. Cholate diffusion extracellular to periplasm
   Cholate [extracellular] <=> Cholate [periplasm]

42. Chloride diffusion extracellular to periplasm
   Chloride [extracellular] <=> Chloride [periplasm]

43. Major Facilitator(MFS) TCDB:2.A.1.14.6, periplasmatic
   Chloride [periplasm] <=> Chloride [cytoplasm]

44. carbon dioxide diffusion extracellular to periplasm
   CO2 [extracellular] <=> CO2 [periplasm]

45. CO2 Transporter via Diffusion, periplasmatic
   CO2 [periplasm] <=> CO2 [cytoplasm]

46. Co2+ diffusion extracellular to periplasm
   Co2+ [extracellular] <=> Co2+ [periplasm]

47. cobalt transport in/out via permease (no H+), periplasmatic
   Co2+ [cytoplasm] <=> Co2+ [periplasm]

48. Cu2+ diffusion extracellular to periplasm
   Cu2+ [extracellular] <=> Cu2+ [periplasm]

49. Copper transport via ABC system, periplasmatic
   ATP [cytoplasm] + Cu2+ [periplasm] + H2O [cytoplasm] => ADP [cytoplasm] + Cu2+ [cytoplasm] + H+ [cytoplasm] + phosphate [cytoplasm]

50. L-cysteine diffusion extracellular to periplasm
   L-cysteine [extracellular] <=> L-cysteine [periplasm]

51. L-cysteine reversible transport via proton symport, periplasmatic
   L-cysteine [periplasm] + H+ [periplasm] <=> L-cysteine [cytoplasm] + H+ [cytoplasm]

52. deoxycholic acid diffusion extracellular to periplasm
   deoxycholic acid [extracellular] <=> deoxycholic acid [periplasm]

53. laurate diffusion extracellular to periplasm
   laurate [extracellular] <=> laurate [periplasm]

54. Fatty acid (dodecanoate) transport via facilitated irreversible diffusion, periplasmatic
   laurate [periplasm] <=> laurate [cytoplasm]

55. glycochenodeoxycholate diffusion extracellular to periplasm
   glycochenodeoxycholate [extracellular] <=> glycochenodeoxycholate [periplasm]

56. Fe2+ diffusion extracellular to periplasm
   Fe2+ [extracellular] <=> Fe2+ [periplasm]

57. iron (II) transport via ABC system, periplasmatic
   ATP [cytoplasm] + Fe2+ [periplasm] + H2O [cytoplasm] => ADP [cytoplasm] + Fe2+ [cytoplasm] + H+ [cytoplasm] + phosphate [cytoplasm]

58. Fe3+ diffusion extracellular to periplasm
   Fe3+ [extracellular] <=> Fe3+ [periplasm]

59. iron (III) transport via ABC system, periplasmatic, EC 3.6.3.30
   ATP [cytoplasm] + Fe3+ [periplasm] + H2O [cytoplasm] => ADP [cytoplasm] + Fe3+ [cytoplasm] + H+ [cytoplasm] + phosphate [cytoplasm]

60. Folate diffusion extracellular to periplasm
   Folate [extracellular] <=> Folate [periplasm]

61. FOLt, periplasmatic
   Folate [periplasm] + H+ [periplasm] <=> Folate [cytoplasm] + H+ [cytoplasm]

62. Fumarate diffusion extracellular to periplasm
   Fumarate [extracellular] <=> Fumarate [periplasm]

63. fumarate reversible transport via symport, periplasmatic
   Fumarate [periplasm] + H+ [periplasm] <=> Fumarate [cytoplasm] + H+ [cytoplasm]

64. D-Galactose diffusion extracellular to periplasm
   D-Galactose [extracellular] <=> D-Galactose [periplasm]

65. D-Galactose Transport via Proton Symport, periplasmatic
   D-Galactose [periplasm] + 2 H+ [periplasm] <=> D-Galactose [cytoplasm] + 2 H+ [cytoplasm]

66. Glycocholate diffusion extracellular to periplasm
   glycocholate [extracellular] <=> glycocholate [periplasm]

67. D-gluconate diffusion extracellular to periplasm
   D-gluconate [extracellular] <=> D-gluconate [periplasm]

68. D-gluconate transport via proton symport, reversible, periplasmatic
   D-gluconate [periplasm] + H+ [periplasm] <=> D-gluconate [cytoplasm] + H+ [cytoplasm]

69. D-glucose diffusion extracellular to periplasm
   D-glucose [extracellular] <=> D-glucose [periplasm]

70. D-glucose transport in via proton symport, periplasmatic
   D-glucose [periplasm] + H+ [periplasm] => D-glucose [cytoplasm] + H+ [cytoplasm]

71. L-glutamine diffusion extracellular to periplasm
   L-glutamine [extracellular] <=> L-glutamine [periplasm]

72. L-glutamate diffusion extracellular to periplasm
   L-glutamate [extracellular] <=> L-glutamate [periplasm]

73. Na+/glutamate symport (reversible), periplasmatic
   L-glutamate [periplasm] + Sodium [periplasm] <=> L-glutamate [cytoplasm] + Sodium [cytoplasm]

74. Glycyl-L-asparagine diffusion extracellular to periplasm
   Glycyl-L-asparagine [extracellular] <=> Glycyl-L-asparagine [periplasm]

75. Glycyl-L-asparagine transport via ABC system, periplasmatic
   ATP [cytoplasm] + Glycyl-L-asparagine [periplasm] + H2O [cytoplasm] => ADP [cytoplasm] + Glycyl-L-asparagine [cytoplasm] + H+ [cytoplasm] + phosphate [cytoplasm]

76. Glycyl-L-aspartate diffusion extracellular to periplasm
   Glycyl-L-aspartate [extracellular] <=> Glycyl-L-aspartate [periplasm]

77. Glycyl-L-aspartate transport via ABC system, periplasmatic
   ATP [cytoplasm] + Glycyl-L-aspartate [periplasm] + H2O [cytoplasm] => ADP [cytoplasm] + Glycyl-L-aspartate [cytoplasm] + H+ [cytoplasm] + phosphate [cytoplasm]

78. glycine betaine diffusion extracellular to periplasm
   glycine betaine [extracellular] <=> glycine betaine [periplasm]

79. Glycine betaine transport via ABC system, periplasmatic
   ATP [cytoplasm] + glycine betaine [periplasm] + H2O [cytoplasm] => ADP [cytoplasm] + glycine betaine [cytoplasm] + H+ [cytoplasm] + phosphate [cytoplasm]

80. Gly-Cys diffusion extracellular to periplasm
   Gly-Cys [extracellular] <=> Gly-Cys [periplasm]

81. Gly-Cys ABC transporter, periplasmatic
   ATP [cytoplasm] + Gly-Cys [periplasm] + H2O [cytoplasm] => ADP [cytoplasm] + Gly-Cys [cytoplasm] + H+ [cytoplasm] + phosphate [cytoplasm]

82. Glycyl-L-glutamine diffusion extracellular to periplasm
   Glycyl-L-glutamine [extracellular] <=> Glycyl-L-glutamine [periplasm]

83. Glycyl-L-glutamine transport via ABC system, periplasmatic
   ATP [cytoplasm] + Glycyl-L-glutamine [periplasm] + H2O [cytoplasm] => ADP [cytoplasm] + Glycyl-L-glutamine [cytoplasm] + H+ [cytoplasm] + phosphate [cytoplasm]

84. Glycyl-L-glutamate diffusion extracellular to periplasm
   Glycyl-L-glutamate [extracellular] <=> Glycyl-L-glutamate [periplasm]

85. Glycyl-L-glutamate transport via ABC system, periplasmatic
   ATP [cytoplasm] + Glycyl-L-glutamate [periplasm] + H2O [cytoplasm] => ADP [cytoplasm] + Glycyl-L-glutamate [cytoplasm] + H+ [cytoplasm] + phosphate [cytoplasm]

86. Glycylleucine diffusion extracellular to periplasm
   Glycylleucine [extracellular] <=> Glycylleucine [periplasm]

87. Transport of Glycylleucine by the Apical Pept1 Amino Acid Transporters, periplasmatic
   Glycylleucine [periplasm] + H+ [periplasm] => Glycylleucine [cytoplasm] + H+ [cytoplasm]

88. Glycyl-L-methionine diffusion extracellular to periplasm
   Glycyl-L-methionine [extracellular] <=> Glycyl-L-methionine [periplasm]

89. Glycyl-L-methionine transport via ABC system, periplasmatic
   ATP [cytoplasm] + Glycyl-L-methionine [periplasm] + H2O [cytoplasm] => ADP [cytoplasm] + Glycyl-L-methionine [cytoplasm] + H+ [cytoplasm] + phosphate [cytoplasm]

90. Glycylphenylalanine diffusion extracellular to periplasm
   Glycylphenylalanine [extracellular] <=> Glycylphenylalanine [periplasm]

91. Glycyl-L-phenylalanine transport via ABC system, periplasmatic
   ATP [cytoplasm] + Glycylphenylalanine [periplasm] + H2O [cytoplasm] => ADP [cytoplasm] + Glycylphenylalanine [cytoplasm] + H+ [cytoplasm] + phosphate [cytoplasm]

92. Glycylproline diffusion extracellular to periplasm
   Glycylproline [extracellular] <=> Glycylproline [periplasm]

93. Glycyl-L-proline transport via ABC system, periplasmatic
   ATP [cytoplasm] + Glycylproline [periplasm] + H2O [cytoplasm] => ADP [cytoplasm] + Glycylproline [cytoplasm] + H+ [cytoplasm] + phosphate [cytoplasm]

94. Glycyl-L-tyrosine diffusion extracellular to periplasm
   Glycyl-L-tyrosine [extracellular] <=> Glycyl-L-tyrosine [periplasm]

95. Glycyl-L-tyrosine transport via ABC system, periplasmatic
   ATP [cytoplasm] + Glycyl-L-tyrosine [periplasm] + H2O [cytoplasm] => ADP [cytoplasm] + Glycyl-L-tyrosine [cytoplasm] + H+ [cytoplasm] + phosphate [cytoplasm]

96. Glycine diffusion extracellular to periplasm
   Glycine [extracellular] <=> Glycine [periplasm]

97. Water diffusion extracellular to periplasm
   H2O [extracellular] <=> H2O [periplasm]

98. H2O Transport via Diffusion, periplasmatic
   H2O [periplasm] <=> H2O [cytoplasm]

99. Hydrogen sulfide diffusion extracellular to periplasm
   Hydrogen sulfide [extracellular] <=> Hydrogen sulfide [periplasm]

100. h2s transport (diffusion), periplasmatic
   Hydrogen sulfide [periplasm] <=> Hydrogen sulfide [cytoplasm]

101. L-histidine diffusion extracellular to periplasm
   L-histidine [extracellular] <=> L-histidine [periplasm]

102. L-histidine reversible transport via proton symport, periplasmatic
   H+ [periplasm] + L-histidine [periplasm] <=> H+ [cytoplasm] + L-histidine [cytoplasm]

103. Hypoxanthine diffusion extracellular to periplasm
   Hypoxanthine [extracellular] <=> Hypoxanthine [periplasm]

104. Hypoxanthine Transport, periplasmatic
   Hypoxanthine [periplasm] <=> Hypoxanthine [cytoplasm]

105. proton diffusion extracellular to periplasm
   H+ [extracellular] <=> H+ [periplasm]

106. L-isoleucine diffusion extracellular to periplasm
   L-isoleucine [extracellular] <=> L-isoleucine [periplasm]

107. L-isoleucine reversible transport via proton symport, periplasmatic
   H+ [periplasm] + L-isoleucine [periplasm] <=> H+ [cytoplasm] + L-isoleucine [cytoplasm]

108. potassium diffusion extracellular to periplasm
   potassium [extracellular] <=> potassium [periplasm]

109. potassium transport via uniport reversible (facilitated diffusion), periplasmatic
   potassium [periplasm] <=> potassium [cytoplasm]

110. ZN2t4, periplasmatic
   H+ [periplasm] + potassium [periplasm] + Zinc [cytoplasm] <=> H+ [cytoplasm] + potassium [cytoplasm] + Zinc [periplasm]

111. Zinc diffusion extracellular to periplasm
   Zinc [extracellular] <=> Zinc [periplasm]

112. L-lactate diffusion extracellular to periplasm
   L-lactate [extracellular] <=> L-lactate [periplasm]

113. L-Lactate Reversible Transport via Proton Symport, periplasmatic
   H+ [periplasm] + L-lactate [periplasm] <=> H+ [cytoplasm] + L-lactate [cytoplasm]

114. L-leucine diffusion extracellular to periplasm
   L-leucine [extracellular] <=> L-leucine [periplasm]

115. L-leucine reversible transport via proton symport, periplasmatic
   H+ [periplasm] + L-leucine [periplasm] <=> H+ [cytoplasm] + L-leucine [cytoplasm]

116. Glycodeoxycholic Acid diffusion extracellular to periplasm
   Glycodeoxycholic Acid [extracellular] <=> Glycodeoxycholic Acid [periplasm]

117. (S)-malate(2-) diffusion extracellular to periplasm
   L-malate [extracellular] <=> L-malate [periplasm]

118. na1[c]/malate symporter, periplasmatic
   L-malate [periplasm] + Sodium [periplasm] <=> L-malate [cytoplasm] + Sodium [cytoplasm]

119. L-malate reversible transport via proton symport, periplasmatic
   H+ [periplasm] + L-malate [periplasm] <=> H+ [cytoplasm] + L-malate [cytoplasm]

120. L-methionyl-L-alanine diffusion extracellular to periplasm
   L-methionyl-L-alanine [extracellular] <=> L-methionyl-L-alanine [periplasm]

121. L-methionyl-L-alanine transport via ABC system, periplasmatic
   ATP [cytoplasm] + H2O [cytoplasm] + L-methionyl-L-alanine [periplasm] => ADP [cytoplasm] + H+ [cytoplasm] + L-methionyl-L-alanine [cytoplasm] + phosphate [cytoplasm]

122. L-methionine-R-sulfoxide diffusion extracellular to periplasm
   L-methionine-R-sulfoxide [extracellular] <=> L-methionine-R-sulfoxide [periplasm]

123. L-methionine R-oxide transport via ABC system, periplasmatic
   ATP [cytoplasm] + H2O [cytoplasm] + L-methionine-R-sulfoxide [periplasm] => ADP [cytoplasm] + H+ [cytoplasm] + L-methionine-R-sulfoxide [cytoplasm] + phosphate [cytoplasm]

124. L-Methionine Sulfoxide diffusion extracellular to periplasm
   L-Methionine Sulfoxide [extracellular] <=> L-Methionine Sulfoxide [periplasm]

125. L-methionine S-oxide transport via ABC system, periplasmatic
   ATP [cytoplasm] + H2O [cytoplasm] + L-Methionine Sulfoxide [periplasm] => ADP [cytoplasm] + H+ [cytoplasm] + L-Methionine Sulfoxide [cytoplasm] + phosphate [cytoplasm]

126. D-Methionine diffusion extracellular to periplasm
   D-Methionine [extracellular] <=> D-Methionine [periplasm]

127. D-methionine transport via ABC system, periplasmatic
   ATP [cytoplasm] + H2O [cytoplasm] + D-Methionine [periplasm] => ADP [cytoplasm] + H+ [cytoplasm] + D-Methionine [cytoplasm] + phosphate [cytoplasm]

128. L-methionine diffusion extracellular to periplasm
   L-methionine [extracellular] <=> L-methionine [periplasm]

129. L-methionine transport via ABC system, periplasmatic
   ATP [cytoplasm] + H2O [cytoplasm] + L-methionine [periplasm] => ADP [cytoplasm] + H+ [cytoplasm] + L-methionine [cytoplasm] + phosphate [cytoplasm]

130. magnesium diffusion extracellular to periplasm
   magnesium [extracellular] <=> magnesium [periplasm]

131. magnesium transport via ABC system, periplasmatic
   ATP [cytoplasm] + H2O [cytoplasm] + magnesium [periplasm] => ADP [cytoplasm] + H+ [cytoplasm] + magnesium [cytoplasm] + phosphate [cytoplasm]

132. magnesium transport in/out via permease (no H+), periplasmatic
   magnesium [cytoplasm] <=> magnesium [periplasm]

133. Menaquinone Secretion/ Uptake (Menaquinone 8), periplasmatic
   Menaquinone 8 [cytoplasm] <=> Menaquinone 8 [periplasm]

134. Menaquinone 8 diffusion extracellular to periplasm
   Menaquinone 8 [extracellular] <=> Menaquinone 8 [periplasm]

135. Mn2+ diffusion extracellular to periplasm
   Mn2+ [extracellular] <=> Mn2+ [periplasm]

136. manganese transport in via proton symport, periplasmatic
   H+ [periplasm] + Mn2+ [periplasm] => H+ [cytoplasm] + Mn2+ [cytoplasm]

137. Sodium diffusion extracellular to periplasm
   Sodium [extracellular] <=> Sodium [periplasm]

138. nark, periplasmatic
   Nitrite [cytoplasm] => Nitrite [periplasm]

139. Nitrite diffusion extracellular to periplasm
   Nitrite [extracellular] <=> Nitrite [periplasm]

140. sodium transport out via proton antiport, periplasmatic
   H+ [periplasm] + Sodium [cytoplasm] => H+ [cytoplasm] + Sodium [periplasm]

141. Nicotinamide transport by proton symport reversible, periplasmatic
   H+ [cytoplasm] + Nicotinamide [cytoplasm] <=> H+ [periplasm] + Nicotinamide [periplasm]

142. Nicotinamide diffusion extracellular to periplasm
   Nicotinamide [extracellular] <=> Nicotinamide [periplasm]

143. Transport of Ammonium ion, periplasmatic
   Ammonium [periplasm] <=> Ammonium [cytoplasm]

144. Ammonium diffusion extracellular to periplasm
   Ammonium [extracellular] <=> Ammonium [periplasm]

145. nickel diffusion extracellular to periplasm
   nickel [extracellular] <=> nickel [periplasm]

146. nickel transport via ABC system, periplasmatic
   ATP [cytoplasm] + H2O [cytoplasm] + nickel [periplasm] => ADP [cytoplasm] + H+ [cytoplasm] + nickel [cytoplasm] + phosphate [cytoplasm]

147. O2 transport in via diffusion, periplasmatic
   O2 [periplasm] => O2 [cytoplasm]

148. O2 diffusion extracellular to periplasm
   O2 [extracellular] <=> O2 [periplasm]

149. Protoheme diffusion extracellular to periplasm
   Protoheme [extracellular] <=> Protoheme [periplasm]

150. Heme transport via ABC system, periplasmatic
   ATP [cytoplasm] + H2O [cytoplasm] + Protoheme [periplasm] => ADP [cytoplasm] + H+ [cytoplasm] + Protoheme [cytoplasm] + phosphate [cytoplasm]

151. L-phenylalanine diffusion extracellular to periplasm
   L-phenylalanine [extracellular] <=> L-phenylalanine [periplasm]

152. L-phenylalanine reversible transport via proton symport, periplasmatic
   H+ [periplasm] + L-phenylalanine [periplasm] <=> H+ [cytoplasm] + L-phenylalanine [cytoplasm]

153. Pimelate diffusion extracellular to periplasm
   Pimelate [extracellular] <=> Pimelate [periplasm]

154. pimelate transport via diffusion, reversible, periplasmatic
   Pimelate [periplasm] <=> Pimelate [cytoplasm]

155. Transport of Orthophosphate, periplasmatic
   H+ [periplasm] + phosphate [periplasm] <=> H+ [cytoplasm] + phosphate [cytoplasm]

156. hydrogenphosphate diffusion extracellular to periplasm
   phosphate [extracellular] <=> phosphate [periplasm]

157. (R)-Pantothenate diffusion extracellular to periplasm
   (R)-Pantothenate [extracellular] <=> (R)-Pantothenate [periplasm]

158. Pantothenate sodium symporter, periplasmatic
   Sodium [periplasm] + (R)-Pantothenate [periplasm] => Sodium [cytoplasm] + (R)-Pantothenate [cytoplasm]

159. Diphosphate export via proton symport, periplasmatic
   H+ [cytoplasm] + Diphosphate [cytoplasm] => H+ [periplasm] + Diphosphate [periplasm]

160. Diphosphate diffusion extracellular to periplasm
   Diphosphate [extracellular] <=> Diphosphate [periplasm]

161. L-proline diffusion extracellular to periplasm
   L-proline [extracellular] <=> L-proline [periplasm]

162. Transport of Proline via Pat4, periplasmatic
   L-proline [periplasm] <=> L-proline [cytoplasm]

163. L-proline transport via ABC system, periplasmatic
   ATP [cytoplasm] + H2O [cytoplasm] + L-proline [periplasm] => ADP [cytoplasm] + H+ [cytoplasm] + phosphate [cytoplasm] + L-proline [cytoplasm]

164. L proline transport in via proton symport, periplasmatic
   H+ [periplasm] + L-proline [periplasm] => H+ [cytoplasm] + L-proline [cytoplasm]

165. Na+/Proline-L Symporter, periplasmatic
   Sodium [periplasm] + L-proline [periplasm] => Sodium [cytoplasm] + L-proline [cytoplasm]

166. Putrescine diffusion extracellular to periplasm
   Putrescine [extracellular] <=> Putrescine [periplasm]

167. putrescine transport in via proton symport, periplasmatic
   H+ [periplasm] + Putrescine [periplasm] => H+ [cytoplasm] + Putrescine [cytoplasm]

168. Pyridoxine diffusion extracellular to periplasm
   Pyridoxine [extracellular] <=> Pyridoxine [periplasm]

169. Pyridoxine transport via ECF transporter, periplasmatic
   ATP [cytoplasm] + H2O [cytoplasm] + Pyridoxine [periplasm] => ADP [cytoplasm] + H+ [cytoplasm] + phosphate [cytoplasm] + Pyridoxine [cytoplasm]

170. pyruvate diffusion extracellular to periplasm
   Pyruvate [extracellular] <=> Pyruvate [periplasm]

171. Transport of Pyruvate Reversible via Proton Symport, periplasmatic
   H+ [periplasm] + Pyruvate [periplasm] <=> H+ [cytoplasm] + Pyruvate [cytoplasm]

172. Riboflavin diffusion extracellular to periplasm
   Riboflavin [extracellular] <=> Riboflavin [periplasm]

173. riboflavin transport in via proton symport reversible, periplasmatic
   H+ [periplasm] + Riboflavin [periplasm] <=> H+ [cytoplasm] + Riboflavin [cytoplasm]

174. L-serine diffusion extracellular to periplasm
   L-serine [extracellular] <=> L-serine [periplasm]

175. Major Facilitator (Mfs) Tcdb:2.A.18.8.1, periplasmatic
   H+ [periplasm] + L-serine [periplasm] => H+ [cytoplasm] + L-serine [cytoplasm]

176. Major Facilitator (Mfs) Tcdb:2.A.1.44.1, periplasmatic
   L-serine [periplasm] <=> L-serine [cytoplasm]

177. sulfate diffusion extracellular to periplasm
   sulfate [extracellular] <=> sulfate [periplasm]

178. sulfate transport in via proton symport, periplasmatic
   H+ [periplasm] + sulfate [periplasm] <=> H+ [cytoplasm] + sulfate [cytoplasm]

179. Spermidine diffusion extracellular to periplasm
   Spermidine [extracellular] <=> Spermidine [periplasm]

180. spermidine transport via ABC system, periplasmatic, EC 3.6.3.31
   ATP [cytoplasm] + H2O [cytoplasm] + Spermidine [periplasm] => ADP [cytoplasm] + H+ [cytoplasm] + phosphate [cytoplasm] + Spermidine [cytoplasm]

181. Succinate diffusion extracellular to periplasm
   Succinate [extracellular] <=> Succinate [periplasm]

182. succinate transport via proton symport, periplasmatic
   H+ [periplasm] + Succinate [periplasm] <=> H+ [cytoplasm] + Succinate [cytoplasm]

183. Taurine diffusion extracellular to periplasm
   Taurine [extracellular] <=> Taurine [periplasm]

184. Taurocholate diffusion extracellular to periplasm
   taurocholate [extracellular] <=> taurocholate [periplasm]

185. taurochenodeoxycholate diffusion extracellular to periplasm
   taurochenodeoxycholate [extracellular] <=> taurochenodeoxycholate [periplasm]

186. Taurodeoxycholic acid diffusion extracellular to periplasm
   Taurodeoxycholic acid [extracellular] <=> Taurodeoxycholic acid [periplasm]

187. Thiamin diffusion extracellular to periplasm
   Thiamin [extracellular] <=> Thiamin [periplasm]

188. Thiamine Transport in via Proton Antiport, periplasmatic
   H+ [cytoplasm] + Thiamin [periplasm] <=> H+ [periplasm] + Thiamin [cytoplasm]

189. Thymidine diffusion extracellular to periplasm
   Thymidine [extracellular] <=> Thymidine [periplasm]

190. Thymidine Transport in via Proton Symport Reversible, periplasmatic
   H+ [periplasm] + Thymidine [periplasm] <=> H+ [cytoplasm] + Thymidine [cytoplasm]

191. tetradecanoate (n-C14:0) diffusion extracellular to periplasm
   tetradecanoate (n-C14:0) [extracellular] <=> tetradecanoate (n-C14:0) [periplasm]

192. Tetradecanoate transport via proton symport, periplasmatic
   H+ [periplasm] + tetradecanoate (n-C14:0) [periplasm] => H+ [cytoplasm] + tetradecanoate (n-C14:0) [cytoplasm]

193. Urea diffusion extracellular to periplasm
   Urea [extracellular] <=> Urea [periplasm]

194. Urea Transport via Facilitate Diffusion, periplasmatic
   Urea [periplasm] <=> Urea [cytoplasm]

195. L-valine diffusion extracellular to periplasm
   L-valine [extracellular] <=> L-valine [periplasm]

196. L-valine reversible transport via proton symport, periplasmatic
   H+ [periplasm] + L-valine [periplasm] <=> H+ [cytoplasm] + L-valine [cytoplasm]

Subsystem: Transport, periplasmatic